Pathway: Biosynthesis of nucleotide sugars - Methylobacterium sp. AMS5
KEGG pathway meta01250
Organism: Methylobacterium sp. AMS5 (Prokaryotes > Bacteria > Alphaproteobacteria > Methylobacterium)
The steps and any description are KEGG's general ones. This genome's genes are matched to them by orthology.
Class: Pathway map

UDP-MurNAc biosynthesis, Fru-6P => UDP-MurNAc (module M00995, complete in this genome):
1. D-Fructose 6-phosphate => D-Glucosamine 6-phosphate. L-Glutamine + D-Fructose 6-phosphate <=> L-Glutamate + D-Glucosamine 6-phosphate (R00768, EC 2.6.1.16). Catalysed by glutamine---fructose-6-phosphate transaminase (isomerizing): Y590_20735, Y590_21625.
2. D-Glucosamine 6-phosphate => alpha-D-Glucosamine 1-phosphate. alpha-D-Glucosamine 1-phosphate <=> D-Glucosamine 6-phosphate (R02060, EC 5.4.2.10). Catalysed by phosphoglucosamine mutase: glmM (Y590_24725).
3. alpha-D-Glucosamine 1-phosphate => N-Acetyl-alpha-D-glucosamine 1-phosphate. Acetyl-CoA + alpha-D-Glucosamine 1-phosphate <=> CoA + N-Acetyl-alpha-D-glucosamine 1-phosphate (R05332, EC 2.3.1.157). Catalysed by bifunctional UDP-N-acetylglucosamine pyrophosphorylase / glucosamine-1-phosphate N-acetyltransferase: glmU (Y590_20730).
4. N-Acetyl-alpha-D-glucosamine 1-phosphate => UDP-N-acetyl-alpha-D-glucosamine. UTP + N-Acetyl-alpha-D-glucosamine 1-phosphate <=> Diphosphate + UDP-N-acetyl-alpha-D-glucosamine (R00416, EC 2.7.7.23). Catalysed by bifunctional UDP-N-acetylglucosamine pyrophosphorylase / glucosamine-1-phosphate N-acetyltransferase: glmU.
5. UDP-N-acetyl-alpha-D-glucosamine => UDP-N-acetyl-3-(1-carboxyvinyl)-D-glucosamine. Phosphoenolpyruvate + UDP-N-acetyl-alpha-D-glucosamine <=> UDP-N-acetyl-3-(1-carboxyvinyl)-D-glucosamine + Orthophosphate (R00660, EC 2.5.1.7). Catalysed by UDP-N-acetylglucosamine 1-carboxyvinyltransferase: Y590_09490.
6. UDP-N-acetyl-3-(1-carboxyvinyl)-D-glucosamine => UDP-N-acetylmuramate. UDP-N-acetylmuramate + NAD+ <=> UDP-N-acetyl-3-(1-carboxyvinyl)-D-glucosamine + NADH + H+ (R03191, EC 1.3.1.98). Catalysed by UDP-N-acetylmuramate dehydrogenase: Y590_14265. Alternatively: UDP-N-acetylmuramate + NADP+ <=> UDP-N-acetyl-3-(1-carboxyvinyl)-D-glucosamine + NADPH + H+ (R03192, EC 1.3.1.98). Catalysed by UDP-N-acetylmuramate dehydrogenase: Y590_14265.

dTDP-L-Rha biosynthesis, Glc-1P => dTDP-L-Rha (module M00793, complete in this genome):
1. D-Glucose 1-phosphate => dTDP-glucose. dTTP + D-Glucose 1-phosphate <=> Diphosphate + dTDP-glucose (R02328, EC 2.7.7.24). Catalysed by glucose-1-phosphate thymidylyltransferase: Y590_11570.
2. dTDP-glucose => dTDP-4-oxo-6-deoxy-D-glucose. dTDP-glucose <=> dTDP-4-oxo-6-deoxy-D-glucose + H2O (R06513, EC 4.2.1.46). Catalysed by dTDP-glucose 4,6-dehydratase: Y590_11560.
3. dTDP-4-oxo-6-deoxy-D-glucose <=> dTDP-4-dehydro-beta-L-rhamnose (R06514, EC 5.1.3.13). Catalysed by dTDP-4-dehydrorhamnose 3,5-epimerase: Y590_03165, Y590_11555.
4. dTDP-4-dehydro-beta-L-rhamnose => dTDP-L-rhamnose. dTDP-L-rhamnose + NADP+ <=> dTDP-4-dehydro-beta-L-rhamnose + NADPH + H+ (R02777, EC 1.1.1.133). Catalysed by dTDP-4-dehydrorhamnose reductase: Y590_11565, Y590_19280.

UDP-Glc biosynthesis, Glc => UDP-Glc (module M00549, complete in this genome):
1. alpha-D-Glucose => alpha-D-Glucose 6-phosphate. ATP + alpha-D-Glucose <=> ADP + alpha-D-Glucose 6-phosphate (R01786, EC 2.7.1.2). Catalysed by glucokinase: Y590_22410.
2. alpha-D-Glucose 6-phosphate => D-Glucose 1-phosphate. D-Glucose 1-phosphate <=> alpha-D-Glucose 6-phosphate (R00959, EC 5.4.2.2). Catalysed by phosphoglucomutase: Y590_13955; phosphomannomutase / phosphoglucomutase: Y590_20555.
3. D-Glucose 1-phosphate => UDP-glucose. UTP + D-Glucose 1-phosphate <=> Diphosphate + UDP-glucose (R00289, EC 2.7.7.9). Catalysed by UTP--glucose-1-phosphate uridylyltransferase: Y590_16005.

GDP-Man biosynthesis, Fru-6P => GDP-Man (module M01000, complete in this genome):
1. D-Fructose 6-phosphate <=> D-Mannose 6-phosphate. D-Mannose 6-phosphate <=> D-Fructose 6-phosphate (R00772, EC 5.3.1.8). Catalysed by mannose-1-phosphate guanylyltransferase / mannose-6-phosphate isomerase: Y590_20610, Y590_24495.
2. D-Mannose 6-phosphate <=> D-Mannose 1-phosphate (R01818, EC 5.4.2.8). Catalysed by phosphomannomutase / phosphoglucomutase: Y590_20555.
3. D-Mannose 1-phosphate => GDP-mannose. GTP + D-Mannose 1-phosphate <=> Diphosphate + GDP-mannose (R00885, EC 2.7.7.13). Catalysed by mannose-1-phosphate guanylyltransferase / mannose-6-phosphate isomerase: Y590_20610, Y590_24495.

UDP-GlcA/GalA biosynthesis, UDP-Glc => UDP-GlcA => UDP-GalA (module M00999, complete in this genome):
1. UDP-glucose => UDP-glucuronate. UDP-glucose + H2O + 2 NAD+ <=> UDP-glucuronate + 2 NADH + 2 H+ (R00286, EC 1.1.1.22). Catalysed by UDPglucose 6-dehydrogenase: Y590_09060, Y590_14690.
2. UDP-glucuronate <=> UDP-D-galacturonate (R01385, EC 5.1.3.6). Catalysed by UDP-glucuronate 4-epimerase: Y590_14685.

CMP-KDO biosynthesis, ribulose-5P => CMP-KDO (module M00063, partly present):
1. D-Ribulose 5-phosphate => D-Arabinose 5-phosphate. D-Arabinose 5-phosphate <=> D-Ribulose 5-phosphate (R01530, EC 5.3.1.13). Catalysed by arabinose-5-phosphate isomerase: Y590_17830.
2. D-Arabinose 5-phosphate => 3-Deoxy-D-manno-octulosonate 8-phosphate. 3-Deoxy-D-manno-octulosonate 8-phosphate + Orthophosphate <=> Phosphoenolpyruvate + D-Arabinose 5-phosphate + H2O (R03254, EC 2.5.1.55). Catalysed by 2-dehydro-3-deoxyphosphooctonate aldolase (KDO 8-P synthase): Y590_13410.
3. 3-Deoxy-D-manno-octulosonate 8-phosphate => 3-Deoxy-D-manno-octulosonate. Reaction R03350. No gene is listed for this step.
4. 3-Deoxy-D-manno-octulosonate => CMP-3-deoxy-D-manno-octulosonate. CTP + 3-Deoxy-D-manno-octulosonate <=> Diphosphate + CMP-3-deoxy-D-manno-octulosonate (R03351, EC 2.7.7.38). Catalysed by 3-deoxy-manno-octulosonate cytidylyltransferase (CMP-KDO synthetase): Y590_01175.

UDP-MurNAc biosynthesis, anhMurNAc => UDP-MurNAc (module M00996, partly present):
1. 1,6-Anhydro-N-acetyl-beta-muramate => N-Acetylmuramic acid 6-phosphate. ATP + 1,6-Anhydro-N-acetyl-beta-muramate + H2O <=> ADP + N-Acetylmuramic acid 6-phosphate (R12755, EC 2.7.1.170). Catalysed by anhydro-N-acetylmuramic acid kinase: Y590_14485.
2. N-Acetylmuramic acid 6-phosphate => N-Acetylmuramate. Reaction R11785. No gene is listed for this step.
3. N-Acetylmuramate => N-Acetylmuramic acid alpha-1-phosphate. N-Acetylmuramate + ATP <=> N-Acetylmuramic acid alpha-1-phosphate + ADP (R11024, EC 2.7.1.221). Catalysed by N-acetylmuramate 1-kinase: Y590_22590.
4. N-Acetylmuramic acid alpha-1-phosphate => UDP-N-acetylmuramate. N-Acetylmuramic acid alpha-1-phosphate + UTP <=> UDP-N-acetylmuramate + Diphosphate (R11025, EC 2.7.7.99). Catalysed by N-acetyl-alpha-D-muramate 1-phosphate uridylyltransferase: Y590_22585.

UDP-L-FucNAc biosynthesis, UDP-GlcNAc => UDP-L-FucNAc (module M00923, partly present):
1. UDP-N-acetyl-alpha-D-glucosamine => UDP-2-acetamido-2,6-dideoxy-beta-L-arabino-hexos-4-ulose. UDP-N-acetyl-alpha-D-glucosamine <=> UDP-2-acetamido-2,6-dideoxy-beta-L-arabino-hexos-4-ulose + H2O (R09697, EC 4.2.1.115). Catalysed by UDP-N-acetylglucosamine 4,6-dehydratase: Y590_19285.
2. UDP-2-acetamido-2,6-dideoxy-beta-L-arabino-hexos-4-ulose => UDP-2-acetamido-2,6-dideoxy-beta-L-lyxo-4-hexulose. Reaction R12553. No gene is listed for this step.
3. UDP-2-acetamido-2,6-dideoxy-beta-L-lyxo-4-hexulose => UDP-2-acetamido-2,6-dideoxy-beta-L-talose. Reaction R12552. No gene is listed for this step.
4. UDP-2-acetamido-2,6-dideoxy-beta-L-talose <=> UDP-N-acetyl-beta-L-fucosamine (R10676, EC 5.1.3.28). Catalysed by UDP-N-acetyl-L-fucosamine synthase: Y590_19290.

CDP-Abe biosynthesis, Glc-1P => CDP-Abe (module M01030, partly present):
1. D-Glucose 1-phosphate => CDP-glucose. CTP + D-Glucose 1-phosphate <=> Diphosphate + CDP-glucose (R00956, EC 2.7.7.33). Catalysed by glucose-1-phosphate cytidylyltransferase: Y590_03150.
2. CDP-glucose => CDP-4-dehydro-6-deoxy-D-glucose. CDP-glucose <=> CDP-4-dehydro-6-deoxy-D-glucose + H2O (R02426, EC 4.2.1.45). Catalysed by CDP-glucose 4,6-dehydratase: Y590_03155.
3. CDP-4-dehydro-6-deoxy-D-glucose => CDP-4-dehydro-3,6-dideoxy-D-glucose. Reaction R03391 or R03392. No gene is listed for this step.
4. CDP-4-dehydro-3,6-dideoxy-D-glucose => CDP-abequose. Reaction R08711. No gene is listed for this step.

Further reactions:
  UDP-glucuronate => UDP-D-xylose. UDP-glucuronate <=> UDP-D-xylose + CO2 (R01384, EC 4.1.1.35). Catalysed by UDP-glucuronate decarboxylase: Y590_20600.
  GDP-4-dehydro-6-deoxy-D-mannose => GDP-L-fucose. GDP-L-fucose + NADP+ <=> GDP-4-dehydro-6-deoxy-D-mannose + NADPH + H+ (R05692, EC 1.1.1.271). Catalysed by GDP-L-fucose synthase: Y590_23650.
  UDP-N-acetyl-D-mannosamine => UDP-N-acetyl-D-mannosaminouronate. UDP-N-acetyl-D-mannosamine + 2 NAD+ + H2O <=> UDP-N-acetyl-D-mannosaminouronate + 2 NADH + 2 H+ (R03317, EC 1.1.1.336). Catalysed by UDP-N-acetyl-D-mannosaminuronic acid dehydrogenase: Y590_23640.
  UDP-glucose <=> UDP-alpha-D-galactose (R00291, EC 5.1.3.2). Catalysed by UDP-glucose 4-epimerase: Y590_02790, Y590_16000.
  GDP-mannose <=> GDP-L-galactose (R00889, EC 5.1.3.18). Catalysed by GDP-D-mannose 3', 5'-epimerase: Y590_20590.
  GDP-mannose <=> GDP-L-gulose (R07672, EC 5.1.3.18). Catalysed by GDP-D-mannose 3', 5'-epimerase: Y590_20590.
  alpha-D-Glucose 6-phosphate <=> D-Fructose 6-phosphate (R13199, EC 5.3.1.9). Catalysed by transaldolase / glucose-6-phosphate isomerase: Y590_22955.
  N-Acetyl-D-glucosamine => N-Acetyl-alpha-D-glucosamine 1-phosphate. N-Acetyl-D-glucosamine + ATP <=> N-Acetyl-alpha-D-glucosamine 1-phosphate + ADP (R08968, EC 2.7.1.162, 2.7.1.-). Catalysed by N-acetylmuramate 1-kinase: Y590_22590.
  D-Fructose => D-Fructose 6-phosphate. ATP + D-Fructose <=> ADP + D-Fructose 6-phosphate (R00760, EC 2.7.1.4). Catalysed by fructokinase: Y590_11195.

Modules complete in this genome:
  UDP-Glc biosynthesis, Glc => UDP-Glc (M00549)
  dTDP-L-Rha biosynthesis, Glc-1P => dTDP-L-Rha (M00793)
  UDP-GlcNAc biosynthesis, prokaryotes, Fru-6P => UDP-GlcNAc (M00909)
  UDP-MurNAc biosynthesis, Fru-6P => UDP-MurNAc (M00995)
  UDP-GlcA/GalA biosynthesis, UDP-Glc => UDP-GlcA => UDP-GalA (M00999)
  GDP-Man biosynthesis, Fru-6P => GDP-Man (M01000)
